Propanoate metabolism in Clostridiales bacterium CHKCI001
Subsystem of 1780378.0 (lanl/friendlyNets), a genome-scale metabolic model of Clostridiales bacterium CHKCI001. It holds 7 reactions and 13 genes.
The model file names no subsystems; reactions are grouped by the subsystem or pathway that their identifiers have in BiGG, VMH, KEGG or MetaCyc, so a group may be only a fragment of its pathway.

1. (S)-methylmalonyl-CoA carboxy-lyase (propanoyl-CoA-forming), EC 4.1.1.41, 4.1.1.94, 7.2.4.3
   D-methylmalonyl-CoA + H+ → Propionyl-CoA + CO2  (cytosol)
   Genes: MCX7951969.1

2. propanoyl-CoA:formate C-propanoyltransferase, EC 2.3.1.-, 2.3.1.54
   CoA + 2-Oxobutyrate ⇌ Formate + Propionyl-CoA  (cytosol)
   Genes: MCX7950646.1

3. propanoyl-CoA:phosphate propanoyltransferase, EC 2.3.1.-, 2.3.1.222, 2.3.1.8
   Phosphate + Propionyl-CoA ⇌ Propionyl phosphate + CoA  (cytosol)
   Genes: MCX7951740.1

4. glycerone-phosphate phosphate-lyase (methylglyoxal-forming), EC 4.2.3.3
   Glycerone-phosphate → Phosphate + 2-Oxopropanal  (cytosol)
   Genes: MCX7951321.1

5. Propane-1,3-diol:NAD+ 1-oxidoreductase, EC 1.1.1.1, 1.1.1.202
   Propanal + NADH + H+ ⇌ Optal + NAD  (cytosol)
   Genes: MCX7950386.1 or MCX7951490.1 or MCX7950513.1 or MCX7950406.1

6. Acetoacetyl-CoA:acetate CoA-transferase, EC 2.8.3.-, 2.8.3.8
   Acetate + Acetoacetyl-CoA ⇌ Acetyl-CoA + Acetoacetate  (cytosol)
   Genes: MCX7950574.1 or MCX7950575.1

7. 2-oxobutanoate:ferredoxin 2-oxidoreductase (CoA-propanoylating), EC 1.2.7.1, 1.2.7.2
   CoA + 2-Oxobutyrate + 2 Oxidizedferredoxin → CO2 + H+ + Propionyl-CoA + 2 Reducedferredoxin  (cytosol)
   Genes: MCX7951377.1 or MCX7951379.1 or MCX7951378.1